Nucleotide Salvage Pathway in an organism or community that the file does not name
Subsystem of 947 (emmaatlls/git_repository_emma), a genome-scale metabolic model of an organism or community that the file does not name. It holds 88 reactions and 62 genes.
The model file names no subsystems; reactions are grouped by the subsystem or pathway that their identifiers have in BiGG, VMH, KEGG or MetaCyc, so a group may be only a fragment of its pathway.

1. 3'-nucleotidase (CMP) (periplasm) (3NTD4pp), EC 3.1.3.6
   3 CMP + H2O → Cytidine + Phosphate  (periplasm)
   Genes: BCAAOG_02042
   Rhea 27894, 27895; KEGG R02370; MetaNetX MNXR94934

2. 3'-nucleotidase (AMP) (periplasm) (3NTD7pp), EC 3.1.3.6
   3 AMP + H2O → Adenosine + Phosphate  (periplasm)
   Genes: BCAAOG_02042
   Rhea 27898, 27899; KEGG R01562; MetaNetX MNXR94935

3. 3'-nucleotidase (GMP) (periplasm) (3NTD9pp), EC 3.1.3.6
   Guanosine 3 phosphate + H2O → Guanosine + Phosphate  (periplasm)
   Genes: BCAAOG_02042
   Rhea 27862, 27863; KEGG R02148; MetaNetX MNXR94936

4. Adenylate kinase (ADK1), EC 2.7.4.3
   AMP + ATP ⇌ 2 ADP  (cytosol)
   Genes: BCAAOG_00386
   Rhea 12973, 12974; KEGG R00127; MetaNetX MNXR95450

5. Adentylate kinase (GTP) (ADK3), EC 2.7.4.10, 2.7.4.4
   AMP + GTP ⇌ ADP + GDP  (cytosol)
   Genes: BCAAOG_00386
   Rhea 29863, 29864; MetaNetX MNXR95452

6. Adenylate cyclase (ADNCYC), EC 4.6.1.1
   ATP → CAMP + Diphosphate  (cytosol)
   Genes: BCAAOG_01246
   Rhea 15389, 15390; KEGG R00089; MetaNetX MNXR95444

7. 3',5'-cyclic-nucleotide phosphodiesterase (PDE1), EC 3.1.4.17, 3.1.4.53
   CAMP + H2O → AMP + H+  (cytosol)
   Genes: BCAAOG_03092 or BCAAOG_03513
   Rhea 25277, 25278; KEGG R00191; MetaNetX MNXR95886

8. ADPribose diphosphatase (ADPRDP), EC 3.6.1.13
   ADPribose + H2O → AMP + 2 H+ + Alpha-D-Ribose 5-phosphate  (cytosol)
   Genes: BCAAOG_01102 or BCAAOG_01651 or BCAAOG_02979
   MetaNetX MNXR95480

9. AMP nucleosidase (AMPN), EC 3.2.2.4
   AMP + H2O → Adenine + Alpha-D-Ribose 5-phosphate  (cytosol)
   Genes: BCAAOG_00137
   MetaNetX MNXR95827

10. Adenine deaminase (ADD), EC 3.5.4.2
   Adenine + H2O + H+ → Hypoxanthine + Ammonium  (cytosol)
   Genes: BCAAOG_03619
   Rhea 23688, 23689; KEGG R01244; MetaNetX MNXR95443

11. Hypoxanthine dehydrogenase (HXAND), EC 1.17.1.4
   H2O + Hypoxanthine + NAD+ → H+ + NADH + Xanthine  (cytosol)
   Genes: BCAAOG_00802 or BCAAOG_00803 or BCAAOG_03285 or BCAAOG_03287 or (BCAAOG_03285 and BCAAOG_03286)
   Rhea 24670, 24671; KEGG R01768; MetaNetX MNXR100747

12. Purine-nucleoside phosphorylase (Xanthosine) (PUNP7), EC 2.4.2.-, 2.4.2.1
   Phosphate + Xanthosine ⇌ Alpha-D-Ribose 1-phosphate + Xanthine  (cytosol)
   Rhea 27638, 27639; KEGG R02297; MetaNetX MNXR103349

13. Xanthine dehydrogenase (XAND), EC 1.17.1.4
   H2O + NAD+ + Xanthine → H+ + NADH + Urate  (cytosol)
   Genes: BCAAOG_00802 or BCAAOG_00803 or BCAAOG_03287 or (BCAAOG_03285 and BCAAOG_03286)
   Rhea 16669, 16670; KEGG R02103; MetaNetX MNXR105225

14. Adenine phosphoribosyltransferase (ADPT), EC 2.4.2.7, 2.4.2.8
   Adenine + 5-Phospho-alpha-D-ribose 1-diphosphate → AMP + Diphosphate  (cytosol)
   Genes: BCAAOG_00671
   Rhea 16609, 16610; KEGG R00190; MetaNetX MNXR95482

15. ATP amine hydrolysis (spontaneous) (ATPHs), EC 3.5.4.17, 3.5.4.18
   ATP + H2O + H+ → ITP + Ammonium  (cytosol)
   Genes: none (spontaneous)
   Rhea 13037, 13038; KEGG R00088; MetaNetX MNXR96130

16. Adentylate kinase (ITP) (ADK4)
   AMP + ITP ⇌ ADP + IDP  (cytosol)
   Genes: BCAAOG_00386
   Rhea 29867, 29868; MetaNetX MNXR95453

17. Nucleoside triphosphate pyrophosphorylase (itp) (NTPP9), EC 3.6.1.-, 3.6.1.8, 3.6.1.9
   H2O + ITP → H+ + IMP + Diphosphate  (cytosol)
   Genes: BCAAOG_01305
   Rhea 29399, 29400; KEGG R00720; MetaNetX MNXR102056

18. 5'-nucleotidase (IMP) (NTD11), EC 3.1.3.5, 3.1.3.99
   H2O + IMP → Inosine + Phosphate  (cytosol)
   Genes: BCAAOG_00768
   Rhea 27718, 27719; KEGG R01126; MetaNetX MNXR102030

19. Insosine kinase (INSK), EC 2.7.1.73
   ATP + Inosine → ADP + H+ + IMP  (cytosol)
   Rhea 21140, 21141; KEGG R01131; MetaNetX MNXR100845

20. Cytosine deaminase (CSND), EC 3.5.4.1
   Cytosine + H2O + H+ → Ammonium + Uracil  (cytosol)
   Genes: BCAAOG_01345
   Rhea 20605, 20606; KEGG R00974; MetaNetX MNXR96927

21. Deoxyuridine phosphorylase (DURIPP), EC 2.4.2.1, 2.4.2.2, 2.4.2.3, 2.4.2.4
   Deoxyuridine + Phosphate ⇌ 2-Deoxy-D-ribose 1-phosphate + Uracil  (cytosol)
   Rhea 22824, 22825; KEGG R02484; MetaNetX MNXR97818

22. Cytidylate kinase (CMP) (CYTK1), EC 2.7.4.14, 2.7.4.25
   ATP + CMP ⇌ ADP + CDP  (cytosol)
   Genes: BCAAOG_03584
   Rhea 11600, 11601; KEGG R00512; MetaNetX MNXR97047

23. Nucleoside-diphosphate kinase (ATP:CDP) (NDPK3), EC 2.7.4.6
   ATP + CDP ⇌ ADP + CTP  (cytosol)
   Genes: BCAAOG_02554
   Rhea 25237, 25238; KEGG R00570; MetaNetX MNXR101936

24. Nucleoside-triphosphatase (CTP) (NTP5), EC 3.6.1.15, 3.6.1.5
   CTP + H2O → CDP + H+ + Phosphate  (cytosol)
   Genes: BCAAOG_01306
   Rhea 29387, 29388; KEGG R00569; MetaNetX MNXR102045

25. Ribonucleoside-diphosphate reductase (CDP) (RNDR3), EC 1.17.4.1
   CDP + Reduced thioredoxin → DCDP + H2O + Oxidized thioredoxin  (cytosol)
   Genes: BCAAOG_00125 or BCAAOG_02052 or BCAAOG_02056 or (BCAAOG_02052 and BCAAOG_02056) or (BCAAOG_00125 and BCAAOG_02052 and BCAAOG_02056) or (BCAAOG_01694 and BCAAOG_02052 and BCAAOG_02056)
   KEGG R02024; MetaNetX MNXR104064

26. Cytidylate kinase (dCMP) (CYTK2), EC 2.7.4.13, 2.7.4.14, 2.7.4.25
   ATP + DCMP ⇌ ADP + DCDP  (cytosol)
   Genes: BCAAOG_03584
   Rhea 25094, 25095; KEGG R01665; MetaNetX MNXR97053

27. Nucleoside-diphosphate kinase (ATP:dCDP) (NDPK7), EC 2.7.4.6
   ATP + DCDP ⇌ ADP + DCTP  (cytosol)
   Genes: BCAAOG_02554
   Rhea 27678, 27679; KEGG R02326; MetaNetX MNXR101939

28. DCTP deaminase (DCTPD), EC 3.5.4.13
   DCTP + H2O + H+ → DUTP + Ammonium  (cytosol)
   Genes: BCAAOG_02197
   Rhea 22680, 22681; KEGG R02325; MetaNetX MNXR97201

29. DUTP diphosphatase (DUTPDP), EC 3.6.1.-, 3.6.1.23, 3.6.1.9
   DUTP + H2O → DUMP + H+ + Diphosphate  (cytosol)
   Genes: BCAAOG_02960
   Rhea 10248, 10249; KEGG R02100; MetaNetX MNXR97822

30. 5'-nucleotidase (dUMP) (NTD1), EC 3.1.3.5, 3.1.3.89
   DUMP + H2O → Deoxyuridine + Phosphate  (cytosol)
   Genes: BCAAOG_02684
   Rhea 29355, 29356; KEGG R02102; MetaNetX MNXR102028

31. Deoxyuridine kinase (ATP:Deoxyuridine) (DURIK1), EC 2.7.1.145, 2.7.1.21
   ATP + Deoxyuridine → ADP + DUMP + H+  (cytosol)
   Genes: BCAAOG_01666
   Rhea 28206, 28207; KEGG R02099; MetaNetX MNXR97817

32. Thymidylate synthase (TMDS), EC 2.1.1.45
   DUMP + 5,10-Methylenetetrahydrofolate → 7,8-Dihydrofolate + DTMP  (cytosol)
   Genes: BCAAOG_02338
   Rhea 12104, 12105; KEGG R02101; MetaNetX MNXR104889

33. DTMP kinase (DTMPK), EC 2.7.4.12, 2.7.4.13, 2.7.4.9
   ATP + DTMP ⇌ ADP + DTDP  (cytosol)
   Genes: BCAAOG_03543
   Rhea 13517, 13518; KEGG R02094; MetaNetX MNXR97804

34. Nucleoside-diphosphate kinase (ATP:dTDP) (NDPK4), EC 2.7.4.6
   ATP + DTDP ⇌ ADP + DTTP  (cytosol)
   Genes: BCAAOG_02554
   Rhea 27682, 27683; KEGG R02093; MetaNetX MNXR101937

35. Nucleoside triphosphate pyrophosphorylase (dttp) (NTPP7), EC 3.6.1.19, 3.6.1.9
   DTTP + H2O → DTMP + H+ + Diphosphate  (cytosol)
   Genes: BCAAOG_01719 or BCAAOG_02001 or BCAAOG_03549
   Rhea 28534, 28535; KEGG R11323; MetaNetX MNXR97809

36. 5'-nucleotidase (dTMP) (NTD5), EC 3.1.3.35, 3.1.3.5, 3.1.3.89
   DTMP + H2O → Phosphate + Thymidine  (cytosol)
   Genes: BCAAOG_00768 or BCAAOG_02684
   Rhea 11080, 11081; KEGG R01569; MetaNetX MNXR102035

37. Thymidine kinase (ATP:thymidine) (TMDK1), EC 2.7.1.145, 2.7.1.21
   ATP + Thymidine → ADP + DTMP + H+  (cytosol)
   Genes: BCAAOG_01666
   Rhea 19129, 19130; KEGG R01567; MetaNetX MNXR104885

38. Uridylate kinase (dUMP) (URIDK2r), EC 2.7.4.13, 2.7.4.4, 2.7.4.9
   ATP + DUMP ⇌ ADP + DUDP  (cytosol)
   Genes: BCAAOG_03603
   Rhea 30655, 30656; KEGG R02098; MetaNetX MNXR105160

39. Nucleoside-diphosphate kinase (ATP:dUDP) (NDPK6), EC 2.7.4.6
   ATP + DUDP ⇌ ADP + DUTP  (cytosol)
   Genes: BCAAOG_02554
   Rhea 28582, 28583; KEGG R02331; MetaNetX MNXR101938

40. Nucleoside triphosphate pyrophosphorylase (dctp) (NTPP3), EC 3.6.1.12, 3.6.1.65, 3.6.1.9
   DCTP + H2O → DCMP + H+ + Diphosphate  (cytosol)
   Genes: BCAAOG_02979 or BCAAOG_03549
   Rhea 22636, 22637; KEGG R01668; MetaNetX MNXR97203

41. 5'-nucleotidase (dCMP) (NTD3), EC 3.1.3.5, 3.1.3.89
   DCMP + H2O → Deoxycytidine + Phosphate  (cytosol)
   Genes: BCAAOG_00768 or BCAAOG_02684
   Rhea 29363, 29364; KEGG R01664; MetaNetX MNXR102033

42. Deoxycytidine deaminase (DCYTD), EC 3.5.4.5
   Deoxycytidine + H2O + H+ → Deoxyuridine + Ammonium  (cytosol)
   Genes: BCAAOG_02199
   Rhea 13433, 13434; KEGG R02485; MetaNetX MNXR97207

43. Ribonucleoside-diphosphate reductase (CDP) (glutaredoxin) (RNDR3b)
   CDP + Glutaredoxin (reduced) → DCDP + Glutaredoxin (oxidized) + H2O  (cytosol)
   Genes: BCAAOG_01260 or BCAAOG_02984 or BCAAOG_03240
   MetaNetX MNXR104065

44. Nucleoside triphosphate pyrophosphorylase (ctp) (NTPP4), EC 3.6.1.65, 3.6.1.8, 3.6.1.9
   CTP + H2O → CMP + H+ + Diphosphate  (cytosol)
   Genes: BCAAOG_02979 or BCAAOG_03549
   Rhea 27762, 27763; KEGG R00515; MetaNetX MNXR102053

45. Diguanylate cyclase (DGUNC)
   2 GTP → Cyclic diguanosine monophosphate + 2 Diphosphate  (cytosol)
   Genes: BCAAOG_00340 or BCAAOG_00523 or BCAAOG_00777 or BCAAOG_00848 or BCAAOG_01874 or BCAAOG_02118 or BCAAOG_02773 or BCAAOG_03522 or BCAAOG_03554
   MetaNetX MNXR97353

46. GTP amine hydrolysis (spontaneous) (GTPHs)
   GTP + H2O + H+ → Ammonium + XTP  (cytosol)
   Genes: none (spontaneous)
   MetaNetX MNXR100459

47. Nucleoside triphosphate pyrophosphorylase (xtp) (NTPP11), EC 3.6.1.-, 3.6.1.66
   H2O + XTP → H+ + Diphosphate + Xanthosine 5'-phosphate  (cytosol)
   Genes: BCAAOG_01305
   Rhea 28610, 28611; KEGG R02720; MetaNetX MNXR102051

48. 5'-nucleotidase (XMP) (NTD10), EC 3.1.3.5
   H2O + Xanthosine 5'-phosphate → Phosphate + Xanthosine  (cytosol)
   Genes: BCAAOG_00768
   Rhea 28530, 28531; KEGG R02719; MetaNetX MNXR102029

49. Guanylate cyclase (GUACYC), EC 4.6.1.1, 4.6.1.2
   GTP → 3',5'-Cyclic GMP + Diphosphate  (cytosol)
   Genes: BCAAOG_00777 or BCAAOG_01246 or BCAAOG_01354 or BCAAOG_02629
   Rhea 13665, 13666; KEGG R00434; MetaNetX MNXR100463

50. 3',5'-cyclic-nucleotide phosphodiesterase (PDE4), EC 3.1.4.17, 3.1.4.35
   3',5'-Cyclic GMP + H2O → GMP + H+  (cytosol)
   Genes: BCAAOG_00777 or BCAAOG_02184 or BCAAOG_02629 or BCAAOG_03513
   Rhea 16957, 16958; KEGG R01234; MetaNetX MNXR100078

51. Guanylate kinase (GMP:ATP) (GK1), EC 2.7.4.8
   ATP + GMP ⇌ ADP + GDP  (cytosol)
   Genes: BCAAOG_00885
   Rhea 20780, 20781; KEGG R00332; MetaNetX MNXR100144

52. 5'-nucleotidase (GMP) (NTD9), EC 3.1.3.5
   GMP + H2O → Guanosine + Phosphate  (cytosol)
   Genes: BCAAOG_00768 or BCAAOG_02684 or BCAAOG_03281
   Rhea 27714, 27715; KEGG R01227; MetaNetX MNXR100381

53. Linear diguanylate phosphodiesterase (LDGUNPD)
   5-Phosphoguanylyl(3->5)guanosine + H2O → 2 GMP + H+  (cytosol)
   Genes: BCAAOG_02184
   MetaNetX MNXR101036

54. Nucleoside-diphosphate kinase (ATP:GDP) (NDPK1), EC 2.7.4.6
   ATP + GDP ⇌ ADP + GTP  (cytosol)
   Genes: BCAAOG_02554
   Rhea 27686, 27687; KEGG R00330; MetaNetX MNXR96119

55. Nucleoside-diphosphate kinase (ATP:UDP) (NDPK2), EC 2.7.4.6
   ATP + UDP ⇌ ADP + UTP  (cytosol)
   Genes: BCAAOG_02554
   Rhea 25098, 25099; KEGG R00156; MetaNetX MNXR101935

56. Nucleoside triphosphate pyrophosphorylase (utp) (NTPP8), EC 3.6.1.8, 3.6.1.9
   H2O + UTP → H+ + Diphosphate + UMP  (cytosol)
   Genes: BCAAOG_01719 or BCAAOG_02001 or BCAAOG_03549
   Rhea 29395, 29396; KEGG R00662; MetaNetX MNXR102055

57. 5'-nucleotidase (UMP) (NTD2), EC 3.1.3.5
   H2O + UMP → Phosphate + Uridine  (cytosol)
   Genes: BCAAOG_00768 or BCAAOG_03281
   Rhea 29359, 29360; KEGG R00963; MetaNetX MNXR102032

58. Uridine kinase  ATPUridine (URIK1), EC 2.7.1.213, 2.7.1.48
   ATP + Uridine → ADP + H+ + UMP  (cytosol)
   Genes: BCAAOG_00713
   Rhea 16825, 16826; KEGG R00964; MetaNetX MNXR105162

59. UMP kinase (UMPK), EC 2.7.4.14, 2.7.4.22, 2.7.4.4
   ATP + UMP ⇌ ADP + UDP  (cytosol)
   Genes: BCAAOG_03584 or BCAAOG_03603
   Rhea 24400, 24401; KEGG R00158; MetaNetX MNXR105118

60. Nicotinate-nucleotide adenylyltransferase (NNATr), EC 2.7.7.1, 2.7.7.18
   ATP + H+ + Nicotinate D-ribonucleotide ⇌ Deamino-NAD+ + Diphosphate  (cytosol)
   Genes: BCAAOG_02278
   Rhea 22860, 22861; KEGG R03005; MetaNetX MNXR101978

61. 5'-nucleotidase (CMP) (NTD4), EC 3.1.3.5, 3.1.3.91
   CMP + H2O → Cytidine + Phosphate  (cytosol)
   Genes: BCAAOG_00768 or BCAAOG_03281
   Rhea 29367, 29368; KEGG R00511; MetaNetX MNXR102034

62. Cytidine deaminase (CYTD), EC 3.5.4.5
   Cytidine + H2O + H+ → Ammonium + Uridine  (cytosol)
   Genes: BCAAOG_02199
   Rhea 16069, 16070; KEGG R01878; MetaNetX MNXR97039

63. ATP:cytidine 5'-phosphotransferase (CYTDK1), EC 2.7.1.213, 2.7.1.48
   ATP + Cytidine → ADP + CMP + H+  (cytosol)
   Genes: BCAAOG_00713
   Rhea 24674, 24675; KEGG R00513; MetaNetX MNXR97041

64. 5'-nucleotidase (AMP) (NTD7), EC 3.1.3.5
   AMP + H2O → Adenosine + Phosphate  (cytosol)
   Genes: BCAAOG_00768 or BCAAOG_02684 or BCAAOG_03281
   Rhea 29375, 29376; KEGG R00183; MetaNetX MNXR102037

65. Adenosine deaminase (ADA), EC 3.5.4.4
   Adenosine + H2O + H+ → Inosine + Ammonium  (cytosol)
   Genes: BCAAOG_01345 or BCAAOG_03619
   Rhea 24408, 24409; KEGG R01560; MetaNetX MNXR95432

66. Adenosine kinase (ADNK1), EC 2.7.1.20, 2.7.1.74
   Adenosine + ATP → ADP + AMP + H+  (cytosol)
   Genes: BCAAOG_00386 or BCAAOG_00901
   Rhea 20824, 20825; KEGG R00185; MetaNetX MNXR95456

67. Nucleoside-triphosphatase (GTP) (NTP3), EC 3.6.1.15, 3.6.1.5, 3.6.5.1, 3.6.5.2, 3.6.5.3, 3.6.5.4, 3.6.5.5, 3.6.5.6
   GTP + H2O → GDP + H+ + Phosphate  (cytosol)
   Genes: BCAAOG_00411 or BCAAOG_03552 or (BCAAOG_00410 and BCAAOG_00411 and BCAAOG_01305)
   Rhea 19669, 19670; KEGG R00335; MetaNetX MNXR102043

68. Nucleoside triphosphate pyrophosphorylase (gtp) (NTPP2), EC 3.6.1.-, 3.6.1.8, 3.6.1.9
   GTP + H2O → GMP + H+ + Diphosphate  (cytosol)
   Genes: BCAAOG_02979 or BCAAOG_03549
   Rhea 29391, 29392; KEGG R00426; MetaNetX MNXR102052

69. Nucleoside triphosphate pyrophosphorylase (atp) (NTPP6), EC 3.6.1.8, 3.6.1.9
   ATP + H2O → AMP + H+ + Diphosphate  (cytosol)
   Genes: BCAAOG_03549
   Rhea 14245, 14246; KEGG R00087; MetaNetX MNXR102054

70. Ribonucleoside-diphosphate reductase (ADP) (RNDR1), EC 1.17.4.1
   ADP + Reduced thioredoxin → DADP + H2O + Oxidized thioredoxin  (cytosol)
   Genes: BCAAOG_00125 or BCAAOG_02052 or BCAAOG_02056 or (BCAAOG_02052 and BCAAOG_02056) or (BCAAOG_00125 and BCAAOG_02052 and BCAAOG_02056) or (BCAAOG_01694 and BCAAOG_02052 and BCAAOG_02056)
   KEGG R02017; MetaNetX MNXR104060

71. Deoxyadenylate kinase (DADK), EC 2.7.4.11, 2.7.4.13, 2.7.4.3
   ATP + DAMP ⇌ ADP + DADP  (cytosol)
   Genes: BCAAOG_00386
   Rhea 23100, 23101; KEGG R01547; MetaNetX MNXR96117

72. Nucleoside-diphosphate kinase (ATP:dADP) (NDPK8), EC 2.7.4.6
   ATP + DADP ⇌ ADP + DATP  (cytosol)
   Genes: BCAAOG_02554
   Rhea 27674, 27675; KEGG R01137; MetaNetX MNXR101940

73. DATP amine hydrolysis (spontaneous) (DATPHs)
   DATP + H2O + H+ → DITP(4-) + Ammonium  (cytosol)
   Genes: none (spontaneous)
   MetaNetX MNXR97174

74. Nucleoside triphosphate pyrophosphorylase (ditp) (NTPP10), EC 3.6.1.-, 3.6.1.66
   DITP(4-) + H2O → DIMP C10H12N4O7P + H+ + Diphosphate  (cytosol)
   Genes: BCAAOG_01305
   Rhea 28342, 28343; KEGG R03531; MetaNetX MNXR102050

75. 5'-nucleotidase (dIMP) (NTD12)
   DIMP C10H12N4O7P + H2O → Deoxyinosine + Phosphate  (cytosol)
   Genes: BCAAOG_02684
   Rhea 29383, 29384; MetaNetX MNXR102031

76. Nucleoside triphosphate pyrophosphorylase (datp) (NTPP5), EC 3.6.1.19, 3.6.1.9
   DATP + H2O → DAMP + H+ + Diphosphate  (cytosol)
   Genes: BCAAOG_01114 or BCAAOG_03549
   Rhea 28334, 28335; MetaNetX MNXR97173

77. 5'-nucleotidase (dAMP) (NTD6), EC 3.1.3.5, 3.1.3.89
   DAMP + H2O → Deoxyadenosine + Phosphate  (cytosol)
   Genes: BCAAOG_00768 or BCAAOG_02684
   Rhea 29371, 29372; KEGG R02088; MetaNetX MNXR102036

78. Deoxyadenosine deaminase (DADA), EC 3.5.4.4
   Deoxyadenosine + H2O + H+ → Deoxyinosine + Ammonium  (cytosol)
   Genes: BCAAOG_01345 or BCAAOG_03619
   Rhea 28190, 28191; KEGG R02556; MetaNetX MNXR97076

79. Ribonucleoside-diphosphate reductase (ADP) (glutaredoxin) (RNDR1b)
   ADP + Glutaredoxin (reduced) → DADP + Glutaredoxin (oxidized) + H2O  (cytosol)
   Genes: BCAAOG_01260 or BCAAOG_02984 or BCAAOG_03240
   MetaNetX MNXR104061

80. Ribonucleoside-diphosphate reductase (GDP) (RNDR2), EC 1.17.4.1
   GDP + Reduced thioredoxin → DGDP + H2O + Oxidized thioredoxin  (cytosol)
   Genes: BCAAOG_00125 or BCAAOG_02052 or BCAAOG_02056 or (BCAAOG_02052 and BCAAOG_02056) or (BCAAOG_00125 and BCAAOG_02052 and BCAAOG_02056) or (BCAAOG_01694 and BCAAOG_02052 and BCAAOG_02056)
   KEGG R02019; MetaNetX MNXR104062

81. Deoxyguanylate kinase (dGMP:ATP) (DGK1), EC 2.7.4.12, 2.7.4.13, 2.7.4.8
   ATP + DGMP ⇌ ADP + DGDP  (cytosol)
   Genes: BCAAOG_00885
   Rhea 12697, 12698; KEGG R02090; MetaNetX MNXR97320

82. Nucleoside-diphosphate kinase (ATP:dGDP) (NDPK5), EC 2.7.4.6
   ATP + DGDP ⇌ ADP + DGTP  (cytosol)
   Genes: BCAAOG_02554
   Rhea 27690, 27691; KEGG R01857; MetaNetX MNXR96118

83. Nucleoside triphosphate pyrophosphorylase (dgtp) (NTPP1), EC 3.6.1.-, 3.6.1.19, 3.6.1.9
   DGTP + H2O → DGMP + H+ + Diphosphate  (cytosol)
   Genes: BCAAOG_02979 or BCAAOG_03549
   Rhea 28362, 28363; KEGG R01855; MetaNetX MNXR102049

84. 5'-nucleotidase (dGMP) (NTD8), EC 3.1.3.5, 3.1.3.89
   DGMP + H2O → Deoxyguanosine + Phosphate  (cytosol)
   Genes: BCAAOG_00768 or BCAAOG_02684
   Rhea 29379, 29380; KEGG R01968; MetaNetX MNXR102038

85. Nucleoside triphosphate tripolyhydrolase (NTPTP1), EC 3.1.5.1
   DGTP + H2O → Deoxyguanosine + Inorganic triphosphate  (cytosol)
   Genes: BCAAOG_00488
   Rhea 15193, 15194; KEGG R01856; MetaNetX MNXR102057

86. Ribonucleoside-diphosphate reductase (GDP) (glutaredoxin) (RNDR2b)
   GDP + Glutaredoxin (reduced) → DGDP + Glutaredoxin (oxidized) + H2O  (cytosol)
   Genes: BCAAOG_01260 or BCAAOG_02984 or BCAAOG_03240
   MetaNetX MNXR104063

87. Ribonucleoside-diphosphate reductase (UDP) (RNDR4), EC 1.17.4.1
   Reduced thioredoxin + UDP → DUDP + H2O + Oxidized thioredoxin  (cytosol)
   Genes: BCAAOG_00125 or BCAAOG_02052 or BCAAOG_02056 or (BCAAOG_02052 and BCAAOG_02056) or (BCAAOG_00125 and BCAAOG_02052 and BCAAOG_02056) or (BCAAOG_01694 and BCAAOG_02052 and BCAAOG_02056)
   KEGG R02018; MetaNetX MNXR104066

88. Ribonucleoside-diphosphate reductase (UDP) (glutaredoxin) (RNDR4b)
   Glutaredoxin (reduced) + UDP → DUDP + Glutaredoxin (oxidized) + H2O  (cytosol)
   Genes: BCAAOG_01260 or BCAAOG_02984 or BCAAOG_03240
   MetaNetX MNXR104067

Genes: BCAAOG_02042, BCAAOG_01345, BCAAOG_03619, BCAAOG_00386, BCAAOG_01246, BCAAOG_00901, BCAAOG_01102, BCAAOG_01651, BCAAOG_02979, BCAAOG_00671, BCAAOG_00137, BCAAOG_02199, BCAAOG_00713, BCAAOG_03584, BCAAOG_02197, BCAAOG_00885, BCAAOG_00340, BCAAOG_00523, BCAAOG_00777, BCAAOG_00848, BCAAOG_01874, BCAAOG_02118, BCAAOG_02773, BCAAOG_03522, BCAAOG_03554, BCAAOG_03543, BCAAOG_01666, BCAAOG_02960, BCAAOG_01354, BCAAOG_02629, BCAAOG_00802, BCAAOG_00803, BCAAOG_03285, BCAAOG_03287, BCAAOG_03286, BCAAOG_02184, BCAAOG_02554, BCAAOG_02278, BCAAOG_02684, BCAAOG_00768, BCAAOG_03281, BCAAOG_00411, BCAAOG_03552, BCAAOG_00410, BCAAOG_01305, BCAAOG_01306, BCAAOG_03549, BCAAOG_01114, BCAAOG_01719, BCAAOG_02001, BCAAOG_00488, BCAAOG_03092, BCAAOG_03513, BCAAOG_00125, BCAAOG_02052, BCAAOG_02056, BCAAOG_01694, BCAAOG_01260, BCAAOG_02984, BCAAOG_03240, BCAAOG_02338, BCAAOG_03603